Pyruvate metabolism in Lacticaseibacillus paracasei subsp. tolerans Lpl7
Subsystem of Lactobacillus paracasei subsp. tolerans Lpl7 (Tjmoutinho/Lactobacillus), a genome-scale metabolic model of Lacticaseibacillus paracasei subsp. tolerans Lpl7. It holds 11 reactions and 20 genes.
The model file names no subsystems; reactions are grouped by the subsystem or pathway that their identifiers have in BiGG, VMH, KEGG or MetaCyc, so a group may be only a fragment of its pathway.

- 2 Cytochrome c3+ + D-Lactate ⇌ Pyruvate + 2 H+ + 2 Cytochrome c2+ in the cytosol. (R)-Lactate:ferricytochrome-c 2-oxidoreductase (EC 1.1.2.4), encoded by 1256230_._3_._peg_._1832 or 1256230_._3_._peg_._2259.
- O2 + Phosphate + Pyruvate + H+ → CO2 + H2O2 + Acetylphosphate in the cytosol. Pyruvate:oxygen 2-oxidoreductase (phosphorylating) (EC 1.2.3.3), encoded by 1256230_._3_._peg_._1818 or 1256230_._3_._peg_._495.
- NAD + D-Lactate ⇌ NADH + Pyruvate + H+ in the cytosol. (R)-Lactate:NAD+ oxidoreductase (EC 1.1.1.28), encoded by (1256230_._3_._peg_._1832 or 1256230_._3_._peg_._2259) or (1256230_._3_._peg_._1832 or 1256230_._3_._peg_._2259).
- 2 Cytochrome c3+ + L-Lactate ⇌ Pyruvate + 2 H+ + 2 Cytochrome c2+ in the cytosol. (S)-Lactate:ferricytochrome-c 2-oxidoreductase (EC 1.1.2.3), encoded by 1256230_._3_._peg_._1413 or 1256230_._3_._peg_._1468 or 1256230_._3_._peg_._17 or 1256230_._3_._peg_._2468.
- ATP + Phosphate + Pyruvate ⇌ PPi + AMP + Phosphoenolpyruvate + 2 H+ in the cytosol. ATP:pyruvate,phosphate phosphotransferase (EC 2.7.9.1), encoded by 1256230_._3_._peg_._1105.
- Acetyl-CoA + Formate ⇌ CoA + Pyruvate in the cytosol. Acetyl-CoA:formate C-acetyltransferase (EC 2.3.1.54), encoded by 1256230_._3_._peg_._113 or 1256230_._3_._peg_._115.
- Oxaloacetate + H+ → CO2 + Pyruvate in the cytosol. oxaloacetate carboxy-lyase (pyruvate-forming) (EC 1.1.1.38, 1.1.1.40, 4.1.1.112), encoded by 1256230_._3_._peg_._2136 or 1256230_._3_._peg_._2144 or 1256230_._3_._peg_._2143 or 1256230_._3_._peg_._198.
- H2O + NAD + L-Lactaldehyde ⇌ NADH + 2 H+ + L-Lactate in the cytosol. (S)-lactaldehyde:NAD+ oxidoreductase (EC 1.2.1.-, 1.2.1.21, 1.2.1.22), encoded by 1256230_._3_._peg_._1027.
- L-Lactate ⇌ Formate + Acetaldehyde in the cytosol. (S)-lactate acetaldehyde-lyase (formate-forming) (EC 4.1.2.36), encoded by 1256230_._3_._peg_._2491 or 1256230_._3_._peg_._2563.
- NAD + L-Malate → NADH + CO2 + Pyruvate in the cytosol. (S)-malate:NAD+ oxidoreductase (decarboxylating) (EC 1.1.1.38, 1.1.1.39), encoded by 1256230_._3_._peg_._1511.
- NADP + L-Malate → NADPH + CO2 + Pyruvate in the cytosol. (S)-Malate:NADP+ oxidoreductase(oxaloacetate-decarboxylating) (EC 1.1.1.40), encoded by 1256230_._3_._peg_._1198.

Genes: 1256230_._3_._peg_._1818, 1256230_._3_._peg_._495, 1256230_._3_._peg_._1832, 1256230_._3_._peg_._2259, 1256230_._3_._peg_._2136, 1256230_._3_._peg_._2144, 1256230_._3_._peg_._2143, 1256230_._3_._peg_._198, 1256230_._3_._peg_._1413, 1256230_._3_._peg_._1468, 1256230_._3_._peg_._17, 1256230_._3_._peg_._2468, 1256230_._3_._peg_._1027, 1256230_._3_._peg_._1105, 1256230_._3_._peg_._1511, 1256230_._3_._peg_._1198, 1256230_._3_._peg_._2491, 1256230_._3_._peg_._2563, 1256230_._3_._peg_._113, 1256230_._3_._peg_._115